A KEGG organism pathway
Organism: Bradyrhizobium genosp. P (Prokaryotes > Bacteria > Alphaproteobacteria > Bradyrhizobium) (part 10 of 10)
The steps and any description are KEGG's general ones. This genome's genes are matched to them by orthology.

[Further reactions]
  UDP-N-acetylmuramoyl-L-alanine <=> UDP-N-acetylmuramoyl-L-alanyl-D-glutamate. ATP + UDP-N-acetylmuramoyl-L-alanine + D-Glutamate <=> ADP + Orthophosphate + UDP-N-acetylmuramoyl-L-alanyl-D-glutamate (R02783, EC 6.3.2.9). Catalysed by UDP-N-acetylmuramoylalanine--D-glutamate ligase: murD (ACP2YO_38100).
  UDP-N-acetylmuramoyl-L-alanyl-gamma-D-glutamyl-L-lysine <=> UDPMurNAc(oyl-L-Ala-D-gamma-Glu-L-Lys-D-Ala-D-Ala). ATP + UDP-N-acetylmuramoyl-L-alanyl-gamma-D-glutamyl-L-lysine + D-Alanyl-D-alanine <=> ADP + Orthophosphate + UDPMurNAc(oyl-L-Ala-D-gamma-Glu-L-Lys-D-Ala-D-Ala) (R04573, EC 6.3.2.10). Catalysed by UDP-N-acetylmuramoyl-tripeptide--D-alanyl-D-alanine ligase: ACP2YO_38110.
  UDPMurNAc(oyl-L-Ala-D-gamma-Glu-L-Lys-D-Ala-D-Ala) <=> MurAc(oyl-L-Ala-D-gamma-Glu-L-Lys-D-Ala-D-Ala)-diphospho-undecaprenol. UDPMurNAc(oyl-L-Ala-D-gamma-Glu-L-Lys-D-Ala-D-Ala) + di-trans,poly-cis-Undecaprenyl phosphate <=> UMP + MurAc(oyl-L-Ala-D-gamma-Glu-L-Lys-D-Ala-D-Ala)-diphospho-undecaprenol (R05629, EC 2.7.8.13). Catalysed by phospho-N-acetylmuramoyl-pentapeptide-transferase: mraY.
  MurAc(oyl-L-Ala-D-gamma-Glu-L-Lys-D-Ala-D-Ala)-diphospho-undecaprenol <=> Undecaprenyl-diphospho-N-acetylmuramoyl-(N-acetylglucosamine)-L-alanyl-gamma-D-glutamyl-L-lysyl-D-alanyl-D-alanine. MurAc(oyl-L-Ala-D-gamma-Glu-L-Lys-D-Ala-D-Ala)-diphospho-undecaprenol + UDP-N-acetyl-alpha-D-glucosamine <=> Undecaprenyl-diphospho-N-acetylmuramoyl-(N-acetylglucosamine)-L-alanyl-gamma-D-glutamyl-L-lysyl-D-alanyl-D-alanine + UDP (R05662, EC 2.4.1.227). Catalysed by UDP-N-acetylglucosamine--N-acetylmuramyl-(pentapeptide) pyrophosphoryl-undecaprenol N-acetylglucosamine transferase: murG.
  XTP <=> Xanthosine 5'-phosphate. XTP + H2O <=> Xanthosine 5'-phosphate + Diphosphate (R02720, EC 3.6.1.66). Catalysed by XTP/dITP diphosphohydrolase: rdgB.
  5-Hydroxyindoleacetaldehyde <=> Serotonin. Serotonin + H2O + Oxygen <=> 5-Hydroxyindoleacetaldehyde + Ammonia + Hydrogen peroxide (R02908, EC 1.4.3.4). Catalysed by monoamine oxidase: ACP2YO_01685, ACP2YO_35225.
  Pantetheine <=> Pantetheine 4'-phosphate. ATP + Pantetheine <=> ADP + Pantetheine 4'-phosphate (R02971, EC 2.7.1.33). Catalysed by type I pantothenate kinase: coaA.
  UDP-N-acetylmuramoyl-L-alanine <=> UDP-N-acetylmuramate. ATP + UDP-N-acetylmuramate + L-Alanine <=> ADP + Orthophosphate + UDP-N-acetylmuramoyl-L-alanine (R03193, EC 6.3.2.8). Catalysed by UDP-N-acetylmuramate--alanine ligase: murC (ACP2YO_38080).
  4-Trimethylammoniobutanal <=> 4-Trimethylammoniobutanoate. 4-Trimethylammoniobutanal + NAD+ + H2O <=> 4-Trimethylammoniobutanoate + NADH + H+ (R03283, EC 1.2.1.3). Catalysed by aldehyde dehydrogenase (NAD+): ACP2YO_10205, ACP2YO_29950, ACP2YO_32300, ACP2YO_32395, ACP2YO_41145.
  2-Carboxy-2,5-dihydro-5-oxofuran-2-acetate <=> 3-Carboxy-cis,cis-muconate (R03307, EC 5.5.1.2). Catalysed by 3-carboxy-cis,cis-muconate cycloisomerase: ACP2YO_17580, pcaB (ACP2YO_46190).
  3-Carboxy-cis,cis-muconate <=> 3,4-Dihydroxybenzoate. 3,4-Dihydroxybenzoate + Oxygen <=> 3-Carboxy-cis,cis-muconate (R01631, EC 1.13.11.3). Catalysed by protocatechuate 3,4-dioxygenase, alpha subunit: pcaG (ACP2YO_47360); protocatechuate 3,4-dioxygenase, beta subunit: pcaH (ACP2YO_47365).
  (R)-3-(4-Hydroxyphenyl)lactate <=> 3-(4-Hydroxyphenyl)pyruvate. (R)-3-(4-Hydroxyphenyl)lactate + NAD+ <=> 3-(4-Hydroxyphenyl)pyruvate + NADH + H+ (R03337, EC 1.1.1.237). Catalysed by hydroxycarboxylate dehydrogenase B: ACP2YO_31600.
  (R)-3-(4-Hydroxyphenyl)lactate <=> 3-(4-Hydroxyphenyl)pyruvate. (R)-3-(4-Hydroxyphenyl)lactate + NADP+ <=> 3-(4-Hydroxyphenyl)pyruvate + NADPH + H+ (R03339, EC 1.1.1.237). Catalysed by hydroxycarboxylate dehydrogenase B: ACP2YO_31600.
  3-(2,3-Dihydroxyphenyl)propanoate <=> 2-Hydroxy-6-oxonona-2,4-diene-1,9-dioate. 3-(2,3-Dihydroxyphenyl)propanoate + Oxygen <=> 2-Hydroxy-6-oxonona-2,4-diene-1,9-dioate (R04376, EC 1.13.11.16). Catalysed by 2,3-dihydroxyphenylpropionate 1,2-dioxygenase: ACP2YO_41975.
  2-Carboxy-2,5-dihydro-5-oxofuran-2-acetate <=> 2-Oxo-2,3-dihydrofuran-5-acetate. 2-Carboxy-2,5-dihydro-5-oxofuran-2-acetate <=> 2-Oxo-2,3-dihydrofuran-5-acetate + CO2 (R03470, EC 4.1.1.44). Catalysed by 4-carboxymuconolactone decarboxylase: ACP2YO_03405, ACP2YO_05695, ACP2YO_17570, ACP2YO_46200.
  2',3'-Cyclic AMP <=> 3'-AMP. 2',3'-Cyclic AMP + H2O <=> 3'-AMP (R03537, EC 3.1.4.16). Catalysed by 2',3'-cyclic-nucleotide 2'-phosphodiesterase: ACP2YO_43535.
  3'-AMP <=> Adenosine. 3'-AMP + H2O <=> Adenosine + Orthophosphate (R01562, EC 3.1.3.6). Catalysed by 5'/3'-nucleotidase: surE.
  2',3'-Cyclic UMP <=> 3'-UMP. 2',3'-Cyclic UMP + H2O <=> 3'-UMP (R03538, EC 3.1.4.16). Catalysed by 2',3'-cyclic-nucleotide 2'-phosphodiesterase: ACP2YO_43535.
  3'-UMP <=> Uridine. 3'-UMP + H2O <=> Uridine + Orthophosphate (R01877, EC 3.1.3.6). Catalysed by 5'/3'-nucleotidase: surE.
  Cyanate <=> Carbamate. Cyanate + H+ + HCO3- <=> CO2 + Carbamate (R03546, EC 4.2.1.104). Catalysed by cyanate lyase: cynS (ACP2YO_17290).
  Carbamate <=> Carbamoyl phosphate. ATP + Carbamate <=> ADP + Carbamoyl phosphate (R01395, EC 6.3.5.5). Catalysed by carbamoyl-phosphate synthase large subunit: carB; carbamoyl-phosphate synthase small subunit: carA.
  L-Selenocysteine <=> L-Alanine + Hydrogen selenide. L-Selenocysteine + Reduced acceptor <=> Hydrogen selenide + L-Alanine + Acceptor (R03599, EC 4.4.1.16). Catalysed by cysteine desulfurase / selenocysteine lyase: ACP2YO_13030, ACP2YO_25750.
  Glutaminyl-tRNA <=> L-Glutamine. ATP + L-Glutamine + tRNA(Gln) <=> AMP + Diphosphate + Glutaminyl-tRNA (R03652, EC 6.1.1.18). Catalysed by glutaminyl-tRNA synthetase: ACP2YO_23180.
  Aminoacetone <=> Methylglyoxal. Aminoacetone + H2O + Oxygen <=> Methylglyoxal + Ammonia + Hydrogen peroxide (R02529, EC 1.4.3.21, 1.4.3.4). Catalysed by monoamine oxidase: ACP2YO_01685, ACP2YO_35225; primary-amine oxidase: ACP2YO_30020.
  Phylloquinone <=> Phylloquinol. Phylloquinone + NADH + H+ <=> Phylloquinol + NAD+ (R03816, EC 1.6.5.2). Catalysed by NAD(P)H dehydrogenase (quinone): wrbA.
  Glutaminyl-tRNA <=> L-Glutamyl-tRNA(Gln). Glutaminyl-tRNA + L-Glutamate + Orthophosphate + ADP <=> L-Glutamyl-tRNA(Gln) + L-Glutamine + ATP + H2O (R03905, EC 6.3.5.7). Catalysed by aspartyl-tRNA(Asn)/glutamyl-tRNA(Gln) amidotransferase subunit A: ACP2YO_09980, ACP2YO_17845, gatA (ACP2YO_22085), ACP2YO_31055, ACP2YO_31680, ACP2YO_46060; aspartyl-tRNA(Asn)/glutamyl-tRNA(Gln) amidotransferase subunit B: gatB (ACP2YO_22100); aspartyl-tRNA(Asn)/glutamyl-tRNA(Gln) amidotransferase subunit C: gatC (ACP2YO_22075).
  2',3'-Cyclic CMP <=> 3'-CMP. 2',3'-Cyclic CMP + H2O <=> 3'-CMP (R03929, EC 3.1.4.16). Catalysed by 2',3'-cyclic-nucleotide 2'-phosphodiesterase: ACP2YO_43535.
  3'-CMP <=> Cytidine. 3'-CMP + H2O <=> Cytidine + Orthophosphate (R02370, EC 3.1.3.6). Catalysed by 5'/3'-nucleotidase: surE.
  2-Hydroxyglutarate <=> 2-Hydroxyglutaryl-CoA. Acetyl-CoA + 2-Hydroxyglutarate <=> Acetate + 2-Hydroxyglutaryl-CoA (R04000, EC 2.8.3.12). Catalysed by glutaconate CoA-transferase, subunit A: ACP2YO_07475; glutaconate CoA-transferase, subunit B: ACP2YO_07480.
  3-Hydroxyisovaleryl-CoA <=> 3-Methylcrotonyl-CoA. 3-Hydroxyisovaleryl-CoA <=> 3-Methylcrotonyl-CoA + H2O (R04137, EC 4.2.1.17). Catalysed by enoyl-CoA hydratase: ACP2YO_28705, ACP2YO_31335; 3-hydroxyacyl-CoA dehydrogenase / enoyl-CoA hydratase / 3-hydroxybutyryl-CoA epimerase: ACP2YO_10705, ACP2YO_45220.
  (2S,3S)-3-Hydroxy-2-methylbutanoyl-CoA <=> 2-Methylacetoacetyl-CoA. (2S,3S)-3-Hydroxy-2-methylbutanoyl-CoA + NAD+ <=> 2-Methylacetoacetyl-CoA + NADH + H+ (R04203, EC 1.1.1.35). Catalysed by 3-hydroxyacyl-CoA dehydrogenase / enoyl-CoA hydratase / 3-hydroxybutyryl-CoA epimerase: ACP2YO_10705, ACP2YO_45220.
  (2S,3S)-3-Hydroxy-2-methylbutanoyl-CoA <=> 2-Methylbut-2-enoyl-CoA. (2S,3S)-3-Hydroxy-2-methylbutanoyl-CoA <=> 2-Methylbut-2-enoyl-CoA + H2O (R04204, EC 4.2.1.17). Catalysed by enoyl-CoA hydratase: ACP2YO_28705, ACP2YO_31335; 3-hydroxyacyl-CoA dehydrogenase / enoyl-CoA hydratase / 3-hydroxybutyryl-CoA epimerase: ACP2YO_10705, ACP2YO_45220.
  2-Methylbut-2-enoyl-CoA <=> (S)-2-Methylbutanoyl-CoA. (S)-2-Methylbutanoyl-CoA + Acceptor <=> 2-Methylbut-2-enoyl-CoA + Reduced acceptor (R03172, EC 1.3.8.7). Catalysed by acyl-CoA dehydrogenase: ACP2YO_03160, ACP2YO_06720, ACP2YO_18985, ACP2YO_27775, ACP2YO_29530, ACP2YO_31760, ACP2YO_31795, ACP2YO_33480, ACP2YO_35410, ACP2YO_39245, ACP2YO_39405, ACP2YO_40535, ACP2YO_46665.
  2-Pyrone-4,6-dicarboxylate <=> (1E)-4-Oxobut-1-ene-1,2,4-tricarboxylate. 2-Pyrone-4,6-dicarboxylate + H2O <=> (1E)-4-Oxobut-1-ene-1,2,4-tricarboxylate (R04277, EC 3.1.1.57). Catalysed by 2-pyrone-4,6-dicarboxylate lactonase: ACP2YO_21395.
  O-1-Alk-1-enyl-2-acyl-sn-glycero-3-phosphoethanolamine <=> 1-Alkenyl-2-acylglycerol. O-1-Alk-1-enyl-2-acyl-sn-glycero-3-phosphoethanolamine + H2O <=> 1-Alkenyl-2-acylglycerol + Ethanolamine phosphate (R07381, EC 3.1.4.3). Catalysed by phospholipase C: ACP2YO_05955, ACP2YO_21625.
  4-Carboxy-4-hydroxy-2-oxoadipate <=> (1E)-4-Oxobut-1-ene-1,2,4-tricarboxylate. 4-Carboxy-4-hydroxy-2-oxoadipate <=> (1E)-4-Oxobut-1-ene-1,2,4-tricarboxylate + H2O (R04478, EC 4.2.1.83). Catalysed by 4-oxalmesaconate hydratase: ACP2YO_10230.
  Phenylpropanoate <=> trans-Cinnamate. Phenylpropanoate + NAD+ <=> trans-Cinnamate + NADH + H+ (R02252, EC 1.3.1.31). Catalysed by 2-enoate reductase: ACP2YO_21435.
  3-(3-Hydroxyphenyl)propanoic acid <=> 3-(2,3-Dihydroxyphenyl)propanoate. 3-(3-Hydroxyphenyl)propanoic acid + Oxygen + NADH + H+ <=> 3-(2,3-Dihydroxyphenyl)propanoate + H2O + NAD+ (R06786, EC 1.14.13.127). Catalysed by 3-(3-hydroxy-phenyl)propionate hydroxylase: ACP2YO_02855, ACP2YO_14545.
  Phenylpropanoate <=> cis-3-(Carboxy-ethyl)-3,5-cyclo-hexadiene-1,2-diol. Phenylpropanoate + Oxygen + NADH + H+ <=> cis-3-(Carboxy-ethyl)-3,5-cyclo-hexadiene-1,2-diol + NAD+ (R06782, EC 1.14.12.19). Catalysed by 3-phenylpropionate/trans-cinnamate dioxygenase ferredoxin reductase component: ACP2YO_32245.
  5-Hydroxyindoleacetaldehyde <=> 5-Hydroxyindoleacetate. 5-Hydroxyindoleacetaldehyde + NAD+ + H2O <=> 5-Hydroxyindoleacetate + H+ + NADH (R04903, EC 1.2.1.3). Catalysed by aldehyde dehydrogenase (NAD+): ACP2YO_10205, ACP2YO_29950, ACP2YO_32300, ACP2YO_32395, ACP2YO_41145.
  5-Hydroxykynurenamine <=> 4,6-Dihydroxyquinoline. 5-Hydroxykynurenamine + H2O + Oxygen <=> 4,6-Dihydroxyquinoline + Ammonia + Hydrogen peroxide + H2O (R04908, EC 1.4.3.4). Catalysed by monoamine oxidase: ACP2YO_01685, ACP2YO_35225.
  L-Selenocystathionine <=> Selenohomocysteine. L-Selenocystathionine + H2O <=> Selenohomocysteine + Ammonia + Pyruvate (R04941, EC 4.4.1.13). Catalysed by cysteine-S-conjugate beta-lyase: metC.
  Selenohomocysteine <=> L-Selenomethionine. Selenohomocysteine + 5-Methyltetrahydropteroyltri-L-glutamate <=> L-Selenomethionine + Tetrahydropteroyltri-L-glutamate (R09365, EC 2.1.1.13, 2.1.1.14). Catalysed by 5-methyltetrahydrofolate--homocysteine methyltransferase: metH; 5-methyltetrahydropteroyltriglutamate--homocysteine methyltransferase: metE, ACP2YO_12025, ACP2YO_17815.
  L-Selenomethionine <=> Methaneselenol. L-Selenomethionine + H2O <=> Methaneselenol + Ammonia + 2-Oxobutanoate (R04770, EC 4.4.1.11). Catalysed by methionine-gamma-lyase: ACP2YO_29395.
  L-Selenomethionine <=> Selenomethionyl-tRNA(Met). ATP + L-Selenomethionine + tRNA(Met) <=> AMP + Diphosphate + Selenomethionyl-tRNA(Met) (R04773, EC 6.1.1.10). Catalysed by methionyl-tRNA synthetase: metG (ACP2YO_24620).
  2',3'-Cyclic GMP <=> Guanosine 3'-phosphate. 2',3'-Cyclic GMP + H2O <=> Guanosine 3'-phosphate (R05135, EC 3.1.4.16). Catalysed by 2',3'-cyclic-nucleotide 2'-phosphodiesterase: ACP2YO_43535.
  Guanosine 3'-phosphate <=> Guanosine. Guanosine 3'-phosphate + H2O <=> Guanosine + Orthophosphate (R02148, EC 3.1.3.6). Catalysed by 5'/3'-nucleotidase: surE.
  Ethanol <=> Acetaldehyde. Ethanol + 2 Ferricytochrome c <=> 2 Ferrocytochrome c + Acetaldehyde + 2 H+ (R05198, EC 1.1.2.8). Catalysed by alcohol dehydrogenase (cytochrome c): ACP2YO_18685.
  trans-3-Chloroacrylic acid <=> trans-3-Chloroallyl aldehyde. trans-3-Chloroallyl aldehyde + H2O <=> trans-3-Chloroacrylic acid + 2 H+ (R05237, EC 1.2.1.3). Catalysed by aldehyde dehydrogenase (NAD+): ACP2YO_10205, ACP2YO_29950, ACP2YO_32300, ACP2YO_32395, ACP2YO_41145.
  trans-3-Chloroallyl aldehyde <=> trans-3-Chloro-2-propene-1-ol. trans-3-Chloro-2-propene-1-ol + NAD+ <=> trans-3-Chloroallyl aldehyde + NADH + H+ (R05233, EC 1.1.1.1). Catalysed by alcohol dehydrogenase: ACP2YO_02140; S-(hydroxymethyl)glutathione dehydrogenase / alcohol dehydrogenase: ACP2YO_18845, ACP2YO_29290, ACP2YO_45955; alcohol dehydrogenase, propanol-preferring: ACP2YO_26925, ACP2YO_32530.
  trans-3-Chloro-2-propene-1-ol <=> trans-1,3-Dichloropropene. trans-1,3-Dichloropropene + H2O <=> trans-3-Chloro-2-propene-1-ol + Hydrochloric acid (R05367, EC 3.8.1.5). Catalysed by haloalkane dehalogenase: ACP2YO_06565, ACP2YO_07410, ACP2YO_08045, ACP2YO_22700, ACP2YO_33935, ACP2YO_42120.
  cis-3-Chloroacrylic acid <=> cis-3-Chloroallyl aldehyde. cis-3-Chloroallyl aldehyde + H2O <=> cis-3-Chloroacrylic acid + 2 H+ (R05238, EC 1.2.1.3). Catalysed by aldehyde dehydrogenase (NAD+): ACP2YO_10205, ACP2YO_29950, ACP2YO_32300, ACP2YO_32395, ACP2YO_41145.
  cis-3-Chloroallyl aldehyde <=> cis-3-Chloro-2-propene-1-ol. cis-3-Chloro-2-propene-1-ol + NAD+ <=> cis-3-Chloroallyl aldehyde + NADH + H+ (R05234, EC 1.1.1.1). Catalysed by alcohol dehydrogenase: ACP2YO_02140; S-(hydroxymethyl)glutathione dehydrogenase / alcohol dehydrogenase: ACP2YO_18845, ACP2YO_29290, ACP2YO_45955; alcohol dehydrogenase, propanol-preferring: ACP2YO_26925, ACP2YO_32530.
  cis-3-Chloro-2-propene-1-ol <=> cis-1,3-Dichloropropene. cis-1,3-Dichloropropene + H2O <=> cis-3-Chloro-2-propene-1-ol + Hydrochloric acid (R05368, EC 3.8.1.5). Catalysed by haloalkane dehalogenase: ACP2YO_06565, ACP2YO_07410, ACP2YO_08045, ACP2YO_22700, ACP2YO_33935, ACP2YO_42120.
  Chloroacetic acid <=> Chloroacetaldehyde. Chloroacetaldehyde + NAD+ + H2O <=> Chloroacetic acid + NADH + H+ (R05286, EC 1.2.1.3). Catalysed by aldehyde dehydrogenase (NAD+): ACP2YO_10205, ACP2YO_29950, ACP2YO_32300, ACP2YO_32395, ACP2YO_41145.
  Chloroacetaldehyde <=> 2-Chloroethanol. 2-Chloroethanol + 2 Ferricytochrome c <=> Chloroacetaldehyde + 2 Ferrocytochrome c + 2 H+ (R05285, EC 1.1.2.8). Catalysed by alcohol dehydrogenase (cytochrome c): ACP2YO_18685.
  2-Chloroethanol <=> 1,2-Dichloroethane. 1,2-Dichloroethane + H2O <=> 2-Chloroethanol + Hydrochloric acid (R05284, EC 3.8.1.5). Catalysed by haloalkane dehalogenase: ACP2YO_06565, ACP2YO_07410, ACP2YO_08045, ACP2YO_22700, ACP2YO_33935, ACP2YO_42120.
  Chloroacetic acid <=> Glycolate. Chloroacetic acid + H2O <=> Glycolate + Hydrochloric acid (R05287, EC 3.8.1.2, 3.8.1.3). Catalysed by 2-haloacid dehalogenase: ACP2YO_08575, ACP2YO_25615, ACP2YO_40835; haloacetate dehalogenase: ACP2YO_40530.
  2-Chloromaleylacetate <=> 2-Maleylacetate. 2-Chloromaleylacetate + NADH <=> 2-Maleylacetate + NAD+ + Cl- (R05355, EC 1.3.1.32). Catalysed by maleylacetate reductase: ACP2YO_03240, ACP2YO_08150, ACP2YO_09640, ACP2YO_29835, ACP2YO_39450.
  cis-2-Chloro-4-carboxymethylenebut-2-en-1,4-olide <=> 2-Chloromaleylacetate. cis-2-Chloro-4-carboxymethylenebut-2-en-1,4-olide + H2O <=> 2-Chloromaleylacetate (R05511, EC 3.1.1.45). Catalysed by carboxymethylenebutenolidase: ACP2YO_10995, ACP2YO_18195, ACP2YO_40230, ACP2YO_47625, ACP2YO_47750.
  4-Chlorophenol <=> 4-Chlorocatechol. 4-Chlorophenol + Oxygen + NADPH + H+ <=> 4-Chlorocatechol + NADP+ + H2O (R05441, EC 1.14.13.20). Catalysed by 2,4-dichlorophenol 6-monooxygenase: ACP2YO_41970.
  4-Chlorocatechol <=> 5-Chloro-2-hydroxymuconic semialdehyde. 4-Chlorocatechol + Oxygen <=> 5-Chloro-2-hydroxymuconic semialdehyde (R05406, EC 1.13.11.2). Catalysed by catechol 2,3-dioxygenase: ACP2YO_03400.
  1-Carboxybiuret <=> Urea-1,3-dicarboxylate. 1-Carboxybiuret + H2O <=> Urea-1,3-dicarboxylate + Ammonia (R12333, EC 3.5.1.131). Catalysed by 1-carboxybiuret hydrolase: ACP2YO_04500.
  Biuret <=> Urea-1-carboxylate. Biuret + H2O <=> Urea-1-carboxylate + Ammonia (R05563, EC 3.5.1.84). Catalysed by biuret amidohydrolase: ACP2YO_33085, ACP2YO_33130.
  D-Galactarate <=> 5-Dehydro-4-deoxy-D-glucarate. D-Galactarate <=> 5-Dehydro-4-deoxy-D-glucarate + H2O (R05608, EC 4.2.1.42). Catalysed by galactarate dehydratase: garD (ACP2YO_10340).
  Cobalt-precorrin 3 <=> Cobalt-precorrin 4. Cobalt-precorrin 3 + S-Adenosyl-L-methionine <=> Cobalt-precorrin 4 + S-Adenosyl-L-homocysteine (R05809, EC 2.1.1.131). Catalysed by precorrin-3B C17-methyltransferase / cobalt-factor III methyltransferase: cobJ.
  L-Allothreonine <=> Glycine. L-Allothreonine <=> Glycine + Acetaldehyde (R06171, EC 4.1.2.48). Catalysed by threonine aldolase: ACP2YO_13505, ACP2YO_13660, ACP2YO_17425.
  (R,R)-Tartaric acid <=> 2-Hydroxy-3-oxosuccinate. (R,R)-Tartaric acid + NAD+ <=> 2-Hydroxy-3-oxosuccinate + NADH + H+ (R06180, EC 1.1.1.93). Catalysed by tartrate dehydrogenase/decarboxylase / D-malate dehydrogenase: ACP2YO_31905.
  4'-Hydroxyacetophenone <=> 4-Hydroxyphenyl acetate. 4'-Hydroxyacetophenone + NADPH + H+ + Oxygen <=> 4-Hydroxyphenyl acetate + NADP+ + H2O (R06892, EC 1.14.13.84). Catalysed by 4-hydroxyacetophenone monooxygenase: ACP2YO_15035.
  4-Fluoromuconolactone <=> 2-Maleylacetate. 4-Fluoromuconolactone + H2O <=> 2-Maleylacetate + Hydrofluoric acid (R08121, EC 3.1.1.45). Catalysed by carboxymethylenebutenolidase: ACP2YO_10995, ACP2YO_18195, ACP2YO_40230, ACP2YO_47625, ACP2YO_47750.
  1D-chiro-Inositol <=> 1-Keto-D-chiro-inositol. 1D-chiro-Inositol + NAD+ <=> 1-Keto-D-chiro-inositol + NADH + H+ (R09951, EC 1.1.1.369). Catalysed by myo-inositol 2-dehydrogenase / D-chiro-inositol 1-dehydrogenase: ACP2YO_46215.
  Linamarin <=> Acetone cyanohydrin. Linamarin + H2O <=> Acetone cyanohydrin + beta-D-Glucose (R10040, EC 3.2.1.21). Catalysed by beta-glucosidase: ACP2YO_39445.
  Biotin sulfoxide <=> Biotin. Biotin sulfoxide + NADPH + H+ <=> Biotin + NADP+ + H2O (R10127, EC 1.-.-.-). Catalysed by biotin/methionine sulfoxide reductase: ACP2YO_39575, ACP2YO_41800.
  Nitroalkane <=> Nitrite. Nitroalkane + H2O + Oxygen <=> Aldehyde + Nitrite + Hydrogen peroxide (R10388, EC 1.7.3.1). Catalysed by nitroalkane oxidase: ACP2YO_04090, ACP2YO_04095, ACP2YO_42310, ACP2YO_42320.
  Nitroalkane <=> Nitrite. Nitroalkane + H2O + Oxygen <=> Ketone + Nitrite + Hydrogen peroxide (R10389, EC 1.7.3.1). Catalysed by nitroalkane oxidase: ACP2YO_04090, ACP2YO_04095, ACP2YO_42310, ACP2YO_42320.
  2-Dehydro-3-deoxy-L-fuconate <=> 2,4-Diketo-3-deoxy-L-fuconate. 2-Dehydro-3-deoxy-L-fuconate + NAD+ <=> 2,4-Diketo-3-deoxy-L-fuconate + NADH + H+ (R10690, EC 1.1.1.434). Catalysed by 2-dehydro-3-deoxy-L-fuconate 4-dehydrogenase: ACP2YO_27840.
  Propane <=> Propan-2-ol. Propane + NADH + H+ + Oxygen <=> Propan-2-ol + NAD+ + H2O (R10702, EC 1.14.13.227). Catalysed by propane 2-monooxygenase large subunit: ACP2YO_14770, ACP2YO_37040; propane 2-monooxygenase small subunit: ACP2YO_14780, ACP2YO_37050; propane monooxygenase reductase component: ACP2YO_14775, ACP2YO_37045; propane monooxygenase coupling protein: ACP2YO_14785, ACP2YO_37055.
  Propan-2-ol <=> Acetone. Propan-2-ol + NAD+ <=> Acetone + NADH + H+ (R10703, EC 1.1.1.-). Catalysed by NAD+-dependent secondary alcohol dehydrogenase Adh1: ACP2YO_14755.
  (S)-2-Aminobutanoate <=> 2-Oxobutanoate. (S)-2-Aminobutanoate + 2-Oxoglutarate <=> 2-Oxobutanoate + L-Glutamate (R10991, EC 2.6.1.42). Catalysed by branched-chain amino acid aminotransferase: ACP2YO_05650, ACP2YO_40345.
  (S)-2-Aminobutanoate <=> gamma-L-Glutamyl-L-2-aminobutyrate. ATP + L-Glutamate + (S)-2-Aminobutanoate <=> ADP + Orthophosphate + gamma-L-Glutamyl-L-2-aminobutyrate (R10993, EC 6.3.2.2). Catalysed by glutamate---cysteine ligase: ACP2YO_45205.
  gamma-L-Glutamyl-L-2-aminobutyrate <=> Ophthalmate. ATP + gamma-L-Glutamyl-L-2-aminobutyrate + Glycine <=> ADP + Orthophosphate + Ophthalmate (R10994, EC 6.3.2.3). Catalysed by glutathione synthase: gshB.
  Oxamate <=> Oxalate. Oxamate + H2O <=> Oxalate + Ammonia (R11617, EC 3.5.1.126). Catalysed by oxamate amidohydrolase: ACP2YO_29225.
  H. pylori KDO2-lipid IVA <=> Stearoyl-KDO2-lipid IVA. Octadecanoyl-[acyl-carrier protein] + H. pylori KDO2-lipid IVA <=> Stearoyl-KDO2-lipid IVA + Acyl-carrier protein (R12193, EC 2.3.1.-). Catalysed by Kdo2-lipid IVA lauroyltransferase/acyltransferase: ACP2YO_28100.
  Acyl-[acyl-carrier protein] <=> Acyl phosphate. Acyl-[acyl-carrier protein] + Orthophosphate <=> Acyl phosphate + Acyl-carrier protein (R12240, EC 2.3.1.274). Catalysed by phosphate acyltransferase: plsX (ACP2YO_22430).
  Daidzin <=> Daidzein. Daidzin + H2O <=> Daidzein + beta-D-Glucose (R13051, EC 3.2.1.21). Catalysed by beta-glucosidase: ACP2YO_39445.
  Acyl-[acyl-carrier protein] + Malonyl-[acyl-carrier protein] <=> 3-Oxoacyl-[acyl-carrier protein] + CO2 + Acyl-carrier protein (R02768, EC 2.3.1.179, 2.3.1.41). Catalysed by 3-oxoacyl-[acyl-carrier-protein] synthase I: fabB; 3-oxoacyl-[acyl-carrier-protein] synthase II: fabF, ACP2YO_28090, ACP2YO_28095.
  1,3,4,6-Tetrachloro-1,4-cyclohexadiene + H2O <=> 2,4,5-Trichloro-2,5-cyclohexadiene-1-ol + Hydrochloric acid (R05369, EC 3.8.1.5). Catalysed by haloalkane dehalogenase: ACP2YO_06565, ACP2YO_07410, ACP2YO_08045, ACP2YO_22700, ACP2YO_33935, ACP2YO_42120.
  2,4,5-Trichloro-2,5-cyclohexadiene-1-ol + H2O <=> 2,5-Dichloro-2,5-cyclohexadiene-1,4-diol + Hydrochloric acid (R05370, EC 3.8.1.5). Catalysed by haloalkane dehalogenase: ACP2YO_06565, ACP2YO_07410, ACP2YO_08045, ACP2YO_22700, ACP2YO_33935, ACP2YO_42120.

[Other genes on the map]
  ccoN (ACP2YO_12610): (GenBank) cytochrome-c oxidase, cbb3-type subunit I [K00404; EC 7.1.1.9]
  ccoO (ACP2YO_12615): (GenBank) cytochrome-c oxidase, cbb3-type subunit II [K00405]
  ccoP (ACP2YO_12625): (GenBank) cytochrome-c oxidase, cbb3-type subunit III [K00406]
  ACP2YO_12620: cbb3-type cytochrome c oxidase subunit 3 [K00407]
  ACP2YO_10990: cytochrome c1 [K00410]
  petA (ACP2YO_10985): (GenBank) ubiquinol-cytochrome c reductase iron-sulfur subunit [K00411; EC 7.1.1.8]
  petA (ACP2YO_41100): (GenBank) ubiquinol-cytochrome c reductase iron-sulfur subunit [K00411; EC 7.1.1.8]
  ACP2YO_18170: acyl-CoA desaturase [K00507; EC 1.14.19.1]
  ACP2YO_26425: acyl-CoA desaturase [K00507; EC 1.14.19.1]
  ACP2YO_45030: F0F1 ATP synthase subunit A [K02108]
  ACP2YO_45040: F0F1 ATP synthase subunit B [K02109]
  ACP2YO_45045: ATP F0F1 synthase subunit B [K02109]
  ACP2YO_45035: F0F1 ATP synthase subunit C [K02110]
  atpA (ACP2YO_02390): (GenBank) F0F1 ATP synthase subunit alpha [K02111; EC 7.1.2.2, 7.2.2.1]
  atpD (ACP2YO_02400): (GenBank) F0F1 ATP synthase subunit beta [K02112; EC 7.1.2.2, 7.2.2.1]
  ACP2YO_02385: F0F1 ATP synthase subunit delta [K02113]
  ACP2YO_02405: F0F1 ATP synthase subunit epsilon [K02114]
  ACP2YO_02395: F0F1 ATP synthase subunit gamma [K02115]
  ACP2YO_28565: cytochrome c oxidase assembly protein [K02258]
  ACP2YO_45155: cytochrome c oxidase assembly protein [K02258]
  ctaD (ACP2YO_34425): (GenBank) cytochrome c oxidase subunit I [K02274; EC 7.1.1.9]
  ctaD (ACP2YO_45170): (GenBank) cytochrome c oxidase subunit I [K02274; EC 7.1.1.9]
  coxB (ACP2YO_34420): (GenBank) cytochrome c oxidase subunit II [K02275; EC 7.1.1.9]
  coxB (ACP2YO_45175): (GenBank) cytochrome c oxidase subunit II [K02275; EC 7.1.1.9]
  ACP2YO_34430: cytochrome c oxidase subunit 3 family protein [K02276; EC 7.1.1.9]
  ACP2YO_45150: cytochrome c oxidase subunit 3 [K02276; EC 7.1.1.9]
  ACP2YO_34435: cytochrome C oxidase subunit IV family protein [K02277; EC 7.1.1.9]
  cyoC (ACP2YO_27965): (GenBank) cytochrome o ubiquinol oxidase subunit III [K02299]
  ACP2YO_43135: cytochrome (ubi)quinol oxidase subunit III [K02299]
  cyoC (ACP2YO_46725): (GenBank) cytochrome o ubiquinol oxidase subunit III [K02299]
  cyoD (ACP2YO_27960): (GenBank) cytochrome o ubiquinol oxidase subunit IV [K02300]
  cyoD (ACP2YO_41590): (GenBank) cytochrome o ubiquinol oxidase subunit IV [K02300]
  cyoD (ACP2YO_43130): (GenBank) cytochrome o ubiquinol oxidase subunit IV [K02300]
  cyoD (ACP2YO_46730): (GenBank) cytochrome o ubiquinol oxidase subunit IV [K02300]
  ACP2YO_29945: RbsD/FucU family protein [K02431; EC 5.1.3.29]
  ACP2YO_11995: cupredoxin domain-containing protein [K02638]
  waaF (ACP2YO_16435): (GenBank) lipopolysaccharide heptosyltransferase II [K02843; EC 2.4.99.24]
  ACP2YO_16450: O-antigen ligase family protein [K02847; EC 2.4.99.26]
  ACP2YO_38120: peptidoglycan D,D-transpeptidase FtsI family protein [K03587; EC 3.4.16.4]
  mtgA (ACP2YO_47255): (GenBank) monofunctional biosynthetic peptidoglycan transglycosylase [K03814; EC 2.4.99.28]
  ACP2YO_45455: Rieske 2Fe-2S domain-containing protein [K03862; EC 1.14.13.82]
  ACP2YO_28800: PDR/VanB family oxidoreductase [K03863]
  ACP2YO_04550: NAD(P)/FAD-dependent oxidoreductase [K03885; EC 1.6.5.9]
  ACP2YO_41605: NAD(P)/FAD-dependent oxidoreductase [K03885; EC 1.6.5.9]
  ACP2YO_43150: NAD(P)/FAD-dependent oxidoreductase [K03885; EC 1.6.5.9]
  ACP2YO_25870: penicillin-binding protein 1A [K05366; EC 2.4.99.28, 3.4.16.4]
  ACP2YO_27995: penicillin-binding protein 1A [K05366; EC 2.4.99.28, 3.4.16.4]
  ACP2YO_31125: transglycosylase domain-containing protein [K05366; EC 2.4.99.28, 3.4.16.4]
  ACP2YO_47415: PBP1A family penicillin-binding protein [K05366; EC 2.4.99.28, 3.4.16.4]
  pbpC (ACP2YO_25060): (GenBank) penicillin-binding protein 1C [K05367; EC 2.4.99.28]
  ACP2YO_03985: TQO small subunit DoxD [K05908; EC 1.8.5.2]
  ACP2YO_36135: TQO small subunit DoxD [K05908; EC 1.8.5.2]
  ACP2YO_24605: D-alanyl-D-alanine carboxypeptidase family protein [K07258; EC 3.4.16.4]
  ACP2YO_04805: c-type cytochrome [K08738]
  ACP2YO_18730: c-type cytochrome [K08738]
  ACP2YO_40485: c-type cytochrome [K08738]
  cycA (ACP2YO_40780): (GenBank) cytochrome c-550 CycA [K08738]
  ACP2YO_39610: aldehyde dehydrogenase family protein [K25072; EC 1.2.99.10, 1.2.99.-]

Name of this pathway: Metabolic pathways - Bradyrhizobium genosp. P
KEGG pathway bgep01100

[Modules complete in this genome]
  Valine/isoleucine biosynthesis, pyruvate => valine / 2-oxobutanoate => isoleucine (M00019)
  Serine biosynthesis, glycerate-3P => serine (M00020)
  Cysteine biosynthesis, serine => cysteine (M00021)
  Shikimate pathway, phosphoenolpyruvate + erythrose-4P => chorismate (M00022)
  Tetrahydrofolate biosynthesis, GTP => THF (M00126)
  Histidine biosynthesis, PRPP => histidine (M00026)
  Ornithine biosynthesis, glutamate => ornithine (M00028)
  De novo purine biosynthesis, PRPP + glutamine => IMP (M00048)
  Adenine ribonucleotide biosynthesis, IMP => ADP,ATP (M00049)
  Guanine ribonucleotide biosynthesis, IMP => GDP,GTP (M00050)
  Pyrimidine ribonucleotide biosynthesis, UMP => UDP/UTP,CDP/CTP (M00052)
  Cytochrome c oxidase, cbb3-type (M00156)
  Polyamine biosynthesis, arginine => ornithine => putrescine (M00134)
  Deoxyribonucleotide biosynthesis, ADP/GDP/CDP/UDP => dATP/dGTP/dCTP/dUTP (M00053)
  beta-Oxidation, acyl-CoA synthesis (M00086)
  ADP-LDmanHep biosynthesis, sedoheptulose-7P => ADP-LDmanHep (M00064)
  C1-unit interconversion, prokaryotes (M00140)
  NADH:quinone oxidoreductase, prokaryotes (M00144)
  Succinate dehydrogenase, prokaryotes (M00149)
  Citrate cycle, first carbon oxidation, oxaloacetate => 2-oxoglutarate (M00010)
  Citrate cycle, second carbon oxidation, 2-oxoglutarate => oxaloacetate (M00011)
  Glyoxylate cycle (M00012)
  Glycolysis, core module involving three-carbon compounds (M00002)
  Gluconeogenesis, oxaloacetate => fructose-6P (M00003)
  Pentose phosphate pathway (Pentose phosphate cycle) (M00004)
  PRPP biosynthesis, ribose-5P => PRPP (M00005)
  Pentose phosphate pathway, oxidative phase, glucose-6P => ribulose-5P (M00006)
  NAD biosynthesis, aspartate => quinolinate => NAD (M00115)
  Glutathione biosynthesis, glutamate => glutathione (M00118)
  Pentose phosphate pathway, non-oxidative phase, fructose-6P => ribose-5P (M00007)
  Citrate cycle (TCA cycle, Krebs cycle) (M00009)
  Proline biosynthesis, glutamate => proline (M00015)
  Lysine biosynthesis, succinyl-DAP pathway, aspartate => lysine (M00016)
  Threonine biosynthesis, aspartate => homoserine => threonine (M00018)
  Coenzyme A biosynthesis, pantothenate => CoA (M00120)
  Cobalamin biosynthesis, cobyrinate a,c-diamide => cobalamin (M00122)
  Biotin biosynthesis, pimeloyl-ACP/CoA => biotin (M00123)
  Propanoyl-CoA metabolism, propanoyl-CoA => succinyl-CoA (M00741)
  Assimilatory sulfate reduction, sulfate => H2S (M00176)
  Cytochrome bc1 complex respiratory unit (M00151)
  Cytochrome c oxidase, prokaryotes (M00155)
  UDP-Glc biosynthesis, Glc => UDP-Glc (M00549)
  Glycine cleavage system (M00621)
  Cytochrome o ubiquinol oxidase (M00417)
  Assimilatory nitrate reduction, nitrate => ammonia (M00531)
  Sulfur oxidation, SOX system, thiosulfate => sulfate (M00595)
  Trehalose biosynthesis, D-glucose-1P => trehalose (M00565)
  Isoleucine biosynthesis, threonine => 2-oxobutanoate => isoleucine (M00570)
  F-type ATPase, prokaryotes and chloroplasts (M00157)
  Leucine biosynthesis, 2-oxoisovalerate => 2-oxoisocaproate (M00432)
  Fatty acid biosynthesis, initiation (M00082)
  Fatty acid biosynthesis, elongation (M00083)
  CAM (Crassulacean acid metabolism), dark (M00168)
  Pyruvate oxidation, pyruvate => acetyl-CoA (M00307)
  beta-Oxidation (M00087)
  Phosphatidylcholine (PC) biosynthesis, PE => PC (M00091)
  Phosphatidylethanolamine (PE) biosynthesis, PA => PS => PE (M00093)
  Reductive pentose phosphate cycle (Calvin cycle) (M00165)
  CAM (Crassulacean acid metabolism), light (M00169)
  Nitrogen fixation, nitrogen => ammonia (M00175)
  Arginine biosynthesis, ornithine => arginine (M00844)
  dTDP-L-Rha biosynthesis, Glc-1P => dTDP-L-Rha (M00793)
  Glycogen biosynthesis, glucose-1P => glycogen/starch (M00854)
  Lipoic acid biosynthesis, plants and bacteria, octanoyl-ACP => dihydrolipoyl-E2/H (M00881)
  Molybdenum cofactor biosynthesis, GTP => molybdenum cofactor (M00880)
  Pyrimidine deoxyribonucleotide biosynthesis, UDP => dTTP (M00938)
  Proline degradation, proline => glutamate (M00970)
  Cobalamin biosynthesis, aerobic, uroporphyrinogen III => precorrin 2 => cobyrinate a,c-diamide (M00925)
  UDP-GlcNAc biosynthesis, prokaryotes, Fru-6P => UDP-GlcNAc (M00909)
  Adenine ribonucleotide degradation, AMP => Urate (M00958)
  UDP-MurNAc biosynthesis, Fru-6P => UDP-MurNAc (M00995)
  GDP-L-Fuc biosynthesis, GDP-Man => GDP-L-Fuc (M01016)
  GDP-DDmanHep biosynthesis, sedoheptulose-7P => GDP-DDmanHep (M01028)
  PreQ1 biosynthesis, GTP => 7-Aminomethyl-7-deazaguanine (M00988)
  UDP-Xyl/L-Ara biosynthesis, UDP-Glc => UDP-Xyl => UDP-L-Ala (M00997)
  UDP-GlcA/GalA biosynthesis, UDP-Glc => UDP-GlcA => UDP-GalA (M00999)
  UDP-Galf biosynthesis, UDP-Glc => UDP-Galf (M01004)
  Methylcitrate cycle (M00982)
  GDP-Man biosynthesis, Fru-6P => GDP-Man (M01000)
  Sulfur reduction, sulfur => sulfide (M00986)
